One subsystem of AGORA2 Staphylococcus sciuri subsp sciuri DSM 20345, a genome-scale metabolic model of Staphylococcus sciuri subsp sciuri DSM 20345, version 2.01: 36 reactions and 23 genes.

1. (R)-2,3-Dihydroxy-3-methylpentanoate:NADP+ oxidoreductase, EC 1.1.1.86
   (R)-2,3-Dihydroxy-3-methylpentanoate + Nicotinamide adenine dinucleotide phosphate <=> (R)-3-Hydroxy-3-methyl-2-oxopentanoate + proton + Nicotinamide adenine dinucleotide phosphate - reduced  (cytosol)
   Genes: Staphylococcus_sciuri_subsp_sciuri_DSM_20345__.RAST.CDS.2571

2. (S)-2-Aceto-2-hydroxybutanoate isomerase, EC 1.1.1.86, 5.4.99.3
   (S)-2-Aceto-2-hydroxybutanoate <=> (R)-3-Hydroxy-3-methyl-2-oxopentanoate  (cytosol)
   Genes: Staphylococcus_sciuri_subsp_sciuri_DSM_20345__.RAST.CDS.2571

3. (S)-2-methylbutanoyl-CoA:enzyme N6-(dihydrolipoyl)lysine S-(2-methylbutanoyl)transferase, EC 2.3.1.168
   2-methylbutanoyl-CoA(4-) + dihydrolipoamide <=> S-(2-Methylbutanoyl)-dihydrolipoamide + Coenzyme A  (cytosol)
   Genes: Staphylococcus_sciuri_subsp_sciuri_DSM_20345__.RAST.CDS.317

4. 3-methylbutanoyl-CoA:enzyme N6-(dihydrolipoyl)lysine, EC 2.3.1.168
   dihydrolipoamide + Isovaleryl-CoA <=> S-(2-Methylbutanoyl)-dihydrolipoamide + Coenzyme A  (cytosol)
   Genes: Staphylococcus_sciuri_subsp_sciuri_DSM_20345__.RAST.CDS.317

5. LPAMMBT2, EC 1.2.4.4
   2-Methyl-1-hydroxybutyl-TPP + lipoamide <=> S-(2-Methylbutanoyl)-dihydrolipoamide + Thiamine diphosphate  (cytosol)
   Genes: Staphylococcus_sciuri_subsp_sciuri_DSM_20345__.RAST.CDS.315 and Staphylococcus_sciuri_subsp_sciuri_DSM_20345__.RAST.CDS.316

6. Branched-chain alpha-keto acid dehydrogenase, E1 component, beta subunit (EC 1.2.4.4)
   3-methyl-2-oxobutanoate + proton + Thiamine diphosphate => 2-Methyl-1-hydroxypropyl-TPP + Carbon dioxide  (cytosol)
   Genes: Staphylococcus_sciuri_subsp_sciuri_DSM_20345__.RAST.CDS.316 and Staphylococcus_sciuri_subsp_sciuri_DSM_20345__.RAST.CDS.315

7. LPAMMPT, EC 1.2.4.4
   2-Methyl-1-hydroxypropyl-TPP + lipoamide <=> S-(2-Methylpropanoyl)-dihydrolipoamide + Thiamine diphosphate  (cytosol)
   Genes: Staphylococcus_sciuri_subsp_sciuri_DSM_20345__.RAST.CDS.315 and Staphylococcus_sciuri_subsp_sciuri_DSM_20345__.RAST.CDS.316

8. 2-methylpropanoyl-coa[c]:enzyme N6-(dihydrolipoyl)lysine, EC 2.3.1.168
   dihydrolipoamide + isobutyryl-CoA(4-) <=> S-(2-Methylpropanoyl)-dihydrolipoamide + Coenzyme A  (cytosol)
   Genes: Staphylococcus_sciuri_subsp_sciuri_DSM_20345__.RAST.CDS.317

9. 3 methyl 2 oxopentanoate decarboxylase, EC 1.2.4.4
   3-methyl-2-oxopentanoate + proton + Thiamine diphosphate => 2-Methyl-1-hydroxybutyl-TPP + Carbon dioxide  (cytosol)
   Genes: Staphylococcus_sciuri_subsp_sciuri_DSM_20345__.RAST.CDS.315 and Staphylococcus_sciuri_subsp_sciuri_DSM_20345__.RAST.CDS.316

10. 4-methyl-2-oxopentanoate decarboxylase, EC 1.2.4.4
   4-methyl-2-oxopentanoate + proton + Thiamine diphosphate => 3-Methyl-1-hydroxybutyl-TPP + Carbon dioxide  (cytosol)
   Genes: Staphylococcus_sciuri_subsp_sciuri_DSM_20345__.RAST.CDS.315 and Staphylococcus_sciuri_subsp_sciuri_DSM_20345__.RAST.CDS.316

11. LPAMMBT, EC 1.2.4.4
   3-Methyl-1-hydroxybutyl-TPP + lipoamide <=> S-(3-Methylbutanoyl)-dihydrolipoamide + Thiamine diphosphate  (cytosol)
   Genes: Staphylococcus_sciuri_subsp_sciuri_DSM_20345__.RAST.CDS.315 and Staphylococcus_sciuri_subsp_sciuri_DSM_20345__.RAST.CDS.316

12. (S)-2-Aceto-2-hydroxybutanoate pyruvate-lyase (carboxylating), EC 2.2.1.6
   2-Oxobutanoate + Hydroxy ethyl Thiamin diphosphate <=> (S)-2-Aceto-2-hydroxybutanoate + Thiamine diphosphate  (cytosol)
   Genes: Staphylococcus_sciuri_subsp_sciuri_DSM_20345__.RAST.CDS.2573 and Staphylococcus_sciuri_subsp_sciuri_DSM_20345__.RAST.CDS.2572

13. pyruvatethiamin diphosphate acetaldehydetransferase, EC 2.2.1.6
   proton + Pyruvate + Thiamine diphosphate => Carbon dioxide + Hydroxy ethyl Thiamin diphosphate  (cytosol)
   Genes: Staphylococcus_sciuri_subsp_sciuri_DSM_20345__.RAST.CDS.2563 or (Staphylococcus_sciuri_subsp_sciuri_DSM_20345__.RAST.CDS.2573 and Staphylococcus_sciuri_subsp_sciuri_DSM_20345__.RAST.CDS.2572) or (Staphylococcus_sciuri_subsp_sciuri_DSM_20345__.RAST.CDS.1335 and Staphylococcus_sciuri_subsp_sciuri_DSM_20345__.RAST.CDS.1334)

14. 2-Acetolactate pyruvate-lyase (carboxylating), EC 2.2.1.6
   (S)-2-Acetolactate + Thiamine diphosphate <=> Hydroxy ethyl Thiamin diphosphate + Pyruvate  (cytosol)
   Genes: Staphylococcus_sciuri_subsp_sciuri_DSM_20345__.RAST.CDS.2572 and Staphylococcus_sciuri_subsp_sciuri_DSM_20345__.RAST.CDS.2573

15. Lipoamide synthase, EC 1.2.4.1
   S-Acetyldihydrolipoamide + Thiamine diphosphate => Hydroxy ethyl Thiamin diphosphate + lipoamide  (cytosol)
   Genes: Staphylococcus_sciuri_subsp_sciuri_DSM_20345__.RAST.CDS.1335 and Staphylococcus_sciuri_subsp_sciuri_DSM_20345__.RAST.CDS.1334

16. (S)-2-methylbutanoyl-CoA:oxygen 2,3-oxidoreductase, EC 1.3.8.1
   2 2-methylbutanoyl-CoA(4-) + O2 => 2 2-methylcrotonoyl-CoA(4-) + 2 Water  (cytosol)
   Genes: Staphylococcus_sciuri_subsp_sciuri_DSM_20345__.RAST.CDS.678

17. acyl-CoA dehydrogenase (Isobutiryl-CoA), EC 1.3.8.1
   2 isobutyryl-CoA(4-) + O2 => 2 2-Methylprop-2-enoyl-CoA + 2 Water  (cytosol)
   Genes: Staphylococcus_sciuri_subsp_sciuri_DSM_20345__.RAST.CDS.678

18. dihydroxy-acid dehydratase (2,3-dihydroxy-3-methylbutanoate), EC 4.2.1.9
   (R)-2,3-Dihydroxy-3-methylbutanoate => 3-methyl-2-oxobutanoate + Water  (cytosol)
   Genes: Staphylococcus_sciuri_subsp_sciuri_DSM_20345__.RAST.CDS.2574

19. 3-methyl-2-oxobutanoate synthase, EC 2.3.3.13, 4.1.3.12
   3-Carboxy-3-hydroxy-4-methylpentanoate + Coenzyme A + proton <=> 3-methyl-2-oxobutanoate + Acetyl-CoA + Water  (cytosol)
   Genes: Staphylococcus_sciuri_subsp_sciuri_DSM_20345__.RAST.CDS.2570

20. Valine dehydrogenase (NAD+), EC 1.4.1.23
   Water + Nicotinamide adenine dinucleotide + L-valine <=> 3-methyl-2-oxobutanoate + proton + Nicotinamide adenine dinucleotide - reduced + Ammonium  (cytosol)
   Genes: Staphylococcus_sciuri_subsp_sciuri_DSM_20345__.RAST.CDS.312

21. Valine Transaminase, EC 2.6.1.42, 2.6.1.6
   2-Oxoglutarate + L-valine <=> 3-methyl-2-oxobutanoate + L-glutamate  (cytosol)
   Genes: Staphylococcus_sciuri_subsp_sciuri_DSM_20345__.RAST.CDS.1458 or Staphylococcus_sciuri_subsp_sciuri_DSM_20345__.RAST.CDS.822

22. Isoleucine Transaminase, EC 2.6.1.42
   2-Oxoglutarate + L-isoleucine <=> 3-methyl-2-oxopentanoate + L-glutamate  (cytosol)
   Genes: Staphylococcus_sciuri_subsp_sciuri_DSM_20345__.RAST.CDS.1458 or Staphylococcus_sciuri_subsp_sciuri_DSM_20345__.RAST.CDS.822

23. Leucine Transaminase, EC 2.6.1.42, 2.6.1.6, 2.6.1.67
   2-Oxoglutarate + L-leucine <=> 4-methyl-2-oxopentanoate + L-glutamate  (cytosol)
   Genes: Staphylococcus_sciuri_subsp_sciuri_DSM_20345__.RAST.CDS.822 or Staphylococcus_sciuri_subsp_sciuri_DSM_20345__.RAST.CDS.1458

24. Dihydroxy-acid dehydratase (2,3-dihydroxy-3-methylpentanoate), EC 4.2.1.9
   (R)-2,3-Dihydroxy-3-methylpentanoate => 3-methyl-2-oxopentanoate + Water  (cytosol)
   Genes: Staphylococcus_sciuri_subsp_sciuri_DSM_20345__.RAST.CDS.2574

25. 3 hydroxyisobutyrate dehydrogenase, EC 1.1.1.31
   3-hydroxy-2-methylpropanoate + Nicotinamide adenine dinucleotide => 2-methyl-3-oxopropanoate + proton + Nicotinamide adenine dinucleotide - reduced  (cytosol)
   Genes: Staphylococcus_sciuri_subsp_sciuri_DSM_20345__.RAST.CDS.2492

26. methylmalonate-semialdehyde dehydrogenase, EC 1.2.1.27
   2-methyl-3-oxopropanoate + Coenzyme A + Nicotinamide adenine dinucleotide => Carbon dioxide + Nicotinamide adenine dinucleotide - reduced + Propanoyl-CoA  (cytosol)
   Genes: Staphylococcus_sciuri_subsp_sciuri_DSM_20345__.RAST.CDS.952

27. 3-isopropylmalate dehydrogenase (EC 1.1.1.85)
   3-Carboxy-2-hydroxy-4-methylpentanoate + Nicotinamide adenine dinucleotide <=> 3-Carboxy-4-methyl-2-oxopentanoate + proton + Nicotinamide adenine dinucleotide - reduced  (cytosol)
   Genes: Staphylococcus_sciuri_subsp_sciuri_DSM_20345__.RAST.CDS.2569

28. 3-isopropylmalate dehydratase, EC 4.2.1.33
   3-Carboxy-2-hydroxy-4-methylpentanoate <=> 2-Isopropylmaleate + Water  (cytosol)
   Genes: Staphylococcus_sciuri_subsp_sciuri_DSM_20345__.RAST.CDS.2567 or Staphylococcus_sciuri_subsp_sciuri_DSM_20345__.RAST.CDS.2568 or (Staphylococcus_sciuri_subsp_sciuri_DSM_20345__.RAST.CDS.2567 and Staphylococcus_sciuri_subsp_sciuri_DSM_20345__.RAST.CDS.2568)

29. 2-isopropylmalate hydratase, EC 4.2.1.33
   2-Isopropylmaleate + Water <=> 3-Carboxy-3-hydroxy-4-methylpentanoate  (cytosol)
   Genes: Staphylococcus_sciuri_subsp_sciuri_DSM_20345__.RAST.CDS.2567 or Staphylococcus_sciuri_subsp_sciuri_DSM_20345__.RAST.CDS.2568 or (Staphylococcus_sciuri_subsp_sciuri_DSM_20345__.RAST.CDS.2568 and Staphylococcus_sciuri_subsp_sciuri_DSM_20345__.RAST.CDS.2567)

30. ketol-acid reductoisomerase (2,3-dihydroxy-3-methylbutanoate), EC 1.1.1.86
   (R)-2,3-Dihydroxy-3-methylbutanoate + Nicotinamide adenine dinucleotide phosphate <=> (S)-2-Acetolactate + proton + Nicotinamide adenine dinucleotide phosphate - reduced  (cytosol)
   Genes: Staphylococcus_sciuri_subsp_sciuri_DSM_20345__.RAST.CDS.2571

31. (S)-2-Acetolactate isomerase, EC 5.4.99.3, 1.1.1.86
   (S)-2-Acetolactate <=> 2-Oxo-3-hydroxyisovalerate  (cytosol)
   Genes: Staphylococcus_sciuri_subsp_sciuri_DSM_20345__.RAST.CDS.2571

32. ketol-acid reductoisomerase (2,3-dihydroxy-3-methylbutanoate), EC 1.1.1.86
   (R)-2,3-Dihydroxy-3-methylbutanoate + Nicotinamide adenine dinucleotide phosphate <=> 2-Oxo-3-hydroxyisovalerate + proton + Nicotinamide adenine dinucleotide phosphate - reduced  (cytosol)
   Genes: Staphylococcus_sciuri_subsp_sciuri_DSM_20345__.RAST.CDS.2571

33. L-leucine:NAD+ oxidoreductase(deaminating) irreversible
   Water + L-leucine + Nicotinamide adenine dinucleotide => 4-methyl-2-oxopentanoate + proton + Nicotinamide adenine dinucleotide - reduced + Ammonium  (cytosol)
   Genes: Staphylococcus_sciuri_subsp_sciuri_DSM_20345__.RAST.CDS.312

34. ile-L[c]:nad[c]+ oxidoreductase(deaminating) irreversible
   Water + L-isoleucine + Nicotinamide adenine dinucleotide => 3-methyl-2-oxopentanoate + proton + Nicotinamide adenine dinucleotide - reduced + Ammonium  (cytosol)
   Genes: Staphylococcus_sciuri_subsp_sciuri_DSM_20345__.RAST.CDS.312

35. 2-Methylacetyl-CoA thiolase, EC 2.3.1.16
   2-methylacetoacetyl-CoA(4-) + Coenzyme A => Acetyl-CoA + Propanoyl-CoA  (cytosol)
   Genes: Staphylococcus_sciuri_subsp_sciuri_DSM_20345__.RAST.CDS.2438 or Staphylococcus_sciuri_subsp_sciuri_DSM_20345__.RAST.CDS.1260 or Staphylococcus_sciuri_subsp_sciuri_DSM_20345__.RAST.CDS.2493

36. methylmalonate-semialdehyde dehydrogenase (malonic semialdehyde), EC 1.2.1.27
   Coenzyme A + 3-oxopropanoate + Nicotinamide adenine dinucleotide => Acetyl-CoA + Carbon dioxide + Nicotinamide adenine dinucleotide - reduced  (cytosol)
   Genes: Staphylococcus_sciuri_subsp_sciuri_DSM_20345__.RAST.CDS.952

Genes: Staphylococcus_sciuri_subsp_sciuri_DSM_20345__.RAST.CDS.2571, Staphylococcus_sciuri_subsp_sciuri_DSM_20345__.RAST.CDS.317, Staphylococcus_sciuri_subsp_sciuri_DSM_20345__.RAST.CDS.316, Staphylococcus_sciuri_subsp_sciuri_DSM_20345__.RAST.CDS.315, Staphylococcus_sciuri_subsp_sciuri_DSM_20345__.RAST.CDS.2570, Staphylococcus_sciuri_subsp_sciuri_DSM_20345__.RAST.CDS.2573, Staphylococcus_sciuri_subsp_sciuri_DSM_20345__.RAST.CDS.2572, Staphylococcus_sciuri_subsp_sciuri_DSM_20345__.RAST.CDS.2563, Staphylococcus_sciuri_subsp_sciuri_DSM_20345__.RAST.CDS.1335, Staphylococcus_sciuri_subsp_sciuri_DSM_20345__.RAST.CDS.1334, Staphylococcus_sciuri_subsp_sciuri_DSM_20345__.RAST.CDS.678, Staphylococcus_sciuri_subsp_sciuri_DSM_20345__.RAST.CDS.2574, Staphylococcus_sciuri_subsp_sciuri_DSM_20345__.RAST.CDS.2492, Staphylococcus_sciuri_subsp_sciuri_DSM_20345__.RAST.CDS.1458, Staphylococcus_sciuri_subsp_sciuri_DSM_20345__.RAST.CDS.822, Staphylococcus_sciuri_subsp_sciuri_DSM_20345__.RAST.CDS.2569, Staphylococcus_sciuri_subsp_sciuri_DSM_20345__.RAST.CDS.2567, Staphylococcus_sciuri_subsp_sciuri_DSM_20345__.RAST.CDS.2568, Staphylococcus_sciuri_subsp_sciuri_DSM_20345__.RAST.CDS.312, Staphylococcus_sciuri_subsp_sciuri_DSM_20345__.RAST.CDS.2438, Staphylococcus_sciuri_subsp_sciuri_DSM_20345__.RAST.CDS.1260, Staphylococcus_sciuri_subsp_sciuri_DSM_20345__.RAST.CDS.2493, Staphylococcus_sciuri_subsp_sciuri_DSM_20345__.RAST.CDS.952

Subsystem: Valine, leucine, and isoleucine metabolism